Path2Models BMID000000142331: Valine, leucine and isoleucine degradation
Organism: Candidatus Portiera aleyrodidarum BT-QVLC
4 reactions and 5 genes.
The model assigns no subsystems; reactions are grouped by the KEGG pathway of their KEGG reaction, so a group may be only a fragment of its pathway. Arrows are two-way because the pipeline did not curate directions.

- 2 H(+) + (S)-3-methyl-2-oxovalerate + Thiamine diphosphate ⇌ CO(2) + 2-Methyl-1-hydroxybutyl-TPP in the intracellular. R07603 (EC 1.2.4.4), encoded by C548_112.
- H(+) + [Dihydrolipoyllysine-residue (2-methylpropanoyl)transferase] S-(2-methylbutanoyl)dihydrolipoyllysine + Thiamine diphosphate ⇌ 2-Methyl-1-hydroxybutyl-TPP + Enzyme N6-(lipoyl)lysine in the intracellular. R07604 (EC 1.2.4.4), encoded by C548_112.
- H(+) + NADH(2-) + Enzyme N6-(lipoyl)lysine ⇌ dihydrolipoylprotein + NAD(+) in the intracellular. enzyme N6-(dihydrolipoyl)lysine:NAD+ oxidoreductase (EC 1.8.1.4), encoded by C548_112 or C548_110 or C548_111 or C548_138 or C548_139.
- dihydrolipoylprotein + 2-methylbutanoyl-CoA ⇌ CoA + [Dihydrolipoyllysine-residue (2-methylpropanoyl)transferase] S-(2-methylbutanoyl)dihydrolipoyllysine in the intracellular. (S)-2-methylbutanoyl-CoA:enzyme N6-(dihydrolipoyl)lysine S-(2-methylbutanoyl)transferase (EC 2.3.1.168), encoded by C548_112.

Genes: C548_112, C548_110, C548_111, C548_138, C548_139